GCA_002959915.1 (dienerlab/2026_strain_course): THRBIOSYN-GS
Organism: an organism or community that the file does not name
7 reactions and 5 genes.

- ATP + L-Aspartate ⇌ ADP + 4-Phospho-L-aspartate in the cytosol. ATP:L-aspartate 4-phosphotransferase (EC 2.7.2.4), encoded by PPDE01000008_1_525. KEGG R00480; MetaNetX MNXR96085.
- Phosphate + NADP + L-Aspartate4-semialdehyde ⇌ H+ + NADPH + 4-Phospho-L-aspartate in the cytosol. L-Aspartate-4-semialdehyde:NADP+ oxidoreductase (phosphorylating) (EC 1.2.1.11), encoded by PPDE01000008_1_324. KEGG R02291; MetaNetX MNXR96039.
- H+ + NADH + L-Aspartate4-semialdehyde → NAD + L-Homoserine in the cytosol. L-Homoserine:NAD+ oxidoreductase (EC 1.1.1.3), encoded by PPDE01000008_1_294. KEGG R01773; MetaNetX MNXR100735.
- ATP + L-Homoserine → H+ + ADP + O-Phospho-L-homoserine in the cytosol. ATP:L-homoserine O-phosphotransferase (EC 2.7.1.39), encoded by PPDE01000008_1_295. KEGG R01771; MetaNetX MNXR100737.
- H2O + O-Phospho-L-homoserine ⇌ Phosphate + L-Threonine in the cytosol. O-phospho-L-homoserine phosphate-lyase (adding water;L-threonine-forming) (EC 4.2.3.1), encoded by PPDE01000008_1_689. KEGG R01466; MetaNetX MNXR104846.
- H+ + NADPH + L-Aspartate4-semialdehyde → NADP + L-Homoserine in the cytosol. L-Homoserine:NADP+ oxidoreductase (EC 1.1.1.3), encoded by PPDE01000008_1_294. KEGG R01775; MetaNetX MNXR100734.
- H2O + 4-(Phosphonooxy)-threonine ⇌ Phosphate + 4-Hydroxy-L-threonine in the cytosol. O-Phospho-4-hydroxy-L-threonine phospho-lyase (adding water) (EC 4.2.3.1), encoded by PPDE01000008_1_689. KEGG R05086; MetaNetX MNXR95024.

Genes: PPDE01000008_1_525, PPDE01000008_1_689, PPDE01000008_1_295, PPDE01000008_1_294, PPDE01000008_1_324